Cardiolipin Biosynthesis CL(14:1(11Z)/14:1(11Z)/18:0/24:1(11Z)) (SMP0008595, PW009453)

Organism: Saccharomyces cerevisiae
Category: Metabolite Pathway / Metabolic

Summary
The biosynthesis of cardiolipin (CL) begins in the endoplasmic reticulum. Glycerone phosphate interacts with an NADPH resulting in the release of NADP and glycerol 3-phosphate. Glycerol 3-phosphate reacts with glycerol-3-phosphate O-acyltransferase resulting in the release of 1-acyl-sn-glycerol 3-phosphate (lysophosphatidic acid or LysoPA). The resulting compound reacts with an acyl-CoA via lysophosphatidate acyltransferase, resulting in the release of a phosphatidic acid (PA or 1,2-diacyl-sn-glycerol 3-phosphate). Phosphatidic acid is transported to the mitochondrial outer membrane. Once in, it gets transported into the mitochondrial inner membrane. The phosphatidic acid reacts with cytidine triphosphate through a phosphatidate cytidyltransferase resulting in the release of a CDP-diacylglycerol (CDP-DG). The resulting compound reacts with a glycerol 3-phosphate through a CDP-diacylglycerol-glycerol-3-phosphate 3-phosphatidyltransferase resulting in the release of cytidine monophosphate and phosphatidylglycerophosphate (PGP). PGP reacts with phosphatidylglycerophosphatase GEP4 resulting in the release of phosphatidylglycerol (PG). PG reacts with a CDP-DG through a cardiolipin synthase resulting in the release of CL and cytidine monophosphate. Cardiolipin remodelling begins with the removal of an acyl chain to form 1-monolysocardiolipin (1-MLCL) via the lipase Cld1p. This is followed by the enzyme Taz1p transferring an acyl chain from a phospholipid (e.g. phosphatidylcholine) to reform cardiolipin.

Steps
1. Hydrogen Ion + Glycerone phosphate + NADPH => NADP + Glycerol 3-phosphate
2. (2E)-Hexadecenoyl-CoA + Glycerol 3-phosphate => Coenzyme A + 1-palmitoylglycerol 3-phosphate; enzyme: Glycerol-3-phosphate O-acyltransferase (GPT2, SCT1)
3. Palmityl-CoA + 1-palmitoylglycerol 3-phosphate => Coenzyme A + PA(14:1(11Z)/14:1(11Z)); enzyme: oleoyl-CoA: lysophosphatidate acyltransferase (LOA1, ALE1, TGL4, SLC1, TGL5)
4. Transport: PA(14:1(11Z)/14:1(11Z)) [Mitochondrial Outer Membrane] => PA(14:1(11Z)/14:1(11Z)) [Inner Membrane]; transporter: Ups1/Mdm35p heterodimer (UPS1, MDM35)
5. Transport: PA(14:1(11Z)/14:1(11Z)) [Endoplasmic Reticulum] => PA(14:1(11Z)/14:1(11Z)) [Mitochondrial Outer Membrane]; transporter: ERMES COMPLEX (MMM1, MDM12, MDM10, MDM34)
6. Cytidine triphosphate + PA(14:1(11Z)/14:1(11Z)) + Hydrogen Ion => Pyrophosphate + CDP-DG(14:1(11Z)/14:1(11Z)); enzyme: Phosphatidate cytidylyltransferase (CDS1, TAM41); EC 2.7.7.41
7. CDP-DG(14:1(11Z)/14:1(11Z)) + Glycerol 3-phosphate => Cytidine monophosphate + PGP(16:0/16:0) + Hydrogen Ion; enzyme: CDP-diacylglycerol--glycerol-3-phosphate 3-phosphatidyltransferase (PGS1); EC 2.7.8.5
8. Water + PGP(16:0/16:0) => PG(16:0/16:0) + Phosphate; enzyme: Phosphatidylglycerophosphatase GEP4, mitochondrial (GEP4); EC 3.1.3.27
9. PG(16:0/16:0) + CDP-DG(18:0/24:1(11Z)) => Cytidine monophosphate + Hydrogen Ion + CL(14:1(11Z)/14:1(11Z)/18:0/24:1(11Z)); enzyme: Cardiolipin synthase (CMP-forming) (CRD1); EC 2.7.8.41
10. CL(14:1(11Z)/14:1(11Z)/18:0/24:1(11Z)) => CL(14:1(11Z)/14:1(11Z)/18:0/24:1(11Z)) (the change is not specified)
11. CL(14:1(11Z)/14:1(11Z)/18:0/24:1(11Z)) => 1-MLCL(0:0/16:0/16:0/16:0); enzyme: lipase Cldp1 (CENPK1137D_3078)
12. 1-MLCL(0:0/16:0/16:0/16:0) => 2-MLCL(16:0/16:0/16:0/0:0)
13. 2-MLCL(16:0/16:0/16:0/0:0) => 2-MLCL(16:0/16:0/16:0/0:0) (the change is not specified)
14. 2-MLCL(16:0/16:0/16:0/0:0) => CL(14:1(11Z)/14:1(11Z)/18:0/24:1(11Z)); enzyme: transacylase Taz1p (CENPK1137D_1833)

Proteins
Glycerol-3-phosphate O-acyltransferase 2 (GPT2, P36148); Glycerol-3-phosphate O-acyltransferase 1 (SCT1, P32784); acyl-CoA:lyso-phospholipid acyltransferase (ALE1, Q08548); Probable 1-acyl-sn-glycerol-3-phosphate acyltransferase (SLC1, P33333); Lipase 4 (TGL4, P36165); Lysophosphatidic acid:oleoyl-CoA acyltransferase 1 (LOA1, Q06508); Lipase 5 (TGL5, Q12043); CDP-diacylglycerol--glycerol-3-phosphate 3-phosphatidyltransferase (PGS1, P25578); Phosphatidate cytidylyltransferase, mitochondrial (TAM41, P53230); Phosphatidylglycerophosphatase GEP4, mitochondrial (GEP4, P38812); Protein UPS1, mitochondrial (UPS1, Q05776); Mitochondrial distribution and morphology protein 34 (MDM34, P53083); Phosphatidate cytidylyltransferase (CDS1, P38221); Mitochondrial distribution and morphology protein 35 (MDM35, O60200); Maintenance of mitochondrial morphology protein 1 (MMM1, P41800); Mitochondrial distribution and morphology protein 10 (MDM10, P18409); Mitochondrial distribution and morphology protein 12 (MDM12, Q92328); Cardiolipin synthase (CMP-forming) (CRD1, Q07560); lipase Cldp1 (CENPK1137D_3078, N1P9W4); transacylase Taz1p (CENPK1137D_1833, N1NWI7)

Metabolites
(2E)-Hexadecenoyl-CoA; 1-MLCL(0:0/16:0/16:0/16:0); 1-palmitoylglycerol 3-phosphate; 2-MLCL(16:0/16:0/16:0/0:0); CDP-DG(14:1(11Z)/14:1(11Z)); CDP-DG(18:0/24:1(11Z)); CL(14:1(11Z)/14:1(11Z)/18:0/24:1(11Z)); Coenzyme A; Cytidine monophosphate; Cytidine triphosphate; Glycerol 3-phosphate; Glycerone phosphate; Hydrogen Ion; NADP; NADPH; PA(14:1(11Z)/14:1(11Z)); PG(16:0/16:0); PGP(16:0/16:0); Palmityl-CoA; Phosphate; Pyrophosphate; Water

References
PMID 8196651, PMID 7961476, PMID 15210723, PMID 7476212, PMID 8789261, PMID 9169874, PMID 11544256, PMID 8196765, PMID 24374639, PMID 7608137, PMID 1332308, PMID 8972579, PMID 8203164